A KEGG organism pathway
Organism: Pantoea ananatis AJ13355 (Prokaryotes > Bacteria > Enterobacteria > Pantoea)
Genes are placed on KEGG's reference pathway by orthology. The organism may not use every step.

## Genes
- mraY (PAJ_0063): phospho-N-acetylmuramoyl-pentapeptide-transferase MraY [K01000; EC 2.7.8.13]
- dadB (PAJ_1441): alanine racemase, catabolic DadB [K01775; EC 5.1.1.1]
- ddlB (PAJ_0068): D-alanine--D-alanine ligase B DdlB [K01921; EC 6.3.2.4]
- ddlA (PAJ_2675): D-alanine--D-alanine ligase A DdlA [K01921; EC 6.3.2.4]
- murF (PAJ_0062): UDP-N-acetylmuramoyl-tripeptide--D-alanyl-D-alanine ligase MurF [K01929; EC 6.3.2.10]
- murG (PAJ_0066): UDP-N-acetylglucosamine--N-acetylmuramyl-(pentapeptide) pyrophosphoryl-undecaprenol N-acetylglucosamine transferase MurG [K02563; EC 2.4.1.227]
- ddpX (PAJ_2977): D-alanyl-D-alanine dipeptidase DdpX [K08641; EC 3.4.13.22]

The pathway described above: Vancomycin resistance - Pantoea ananatis AJ13355
KEGG pathway paj01502
Class: Human Diseases > Drug resistance: antimicrobial

Vancomycin (VCM) is a glycopeptide antibiotic agent that inhibits the synthesis of peptidolgycan in the production of bacterial cell walls. It is active in most Gram-positive bacteria and acts by binding to the D-Ala-D-Ala C-terminus of pentapeptide, thus blocking the addition of subunits to the peptidoglycan backbone. The resistance to VCM was first described among enterococci in the late 1980s in Europe. Subsequently, vancomycin-resistant enteococci (VRE) have been observed in many countries. The genes encoding resistance are carried on plasmids that can tranfer themselves from cell to cell and on tranponsons that can jump from plamids to the chromosome. Up to now, at least six resistance operon types are characterized, namely VanA, VanB, VanC, VanD, VanE and VanG. The VanA and VanB operons are detected on plasmids or in the chromosome, whereas the rest are found in the chromosome. In addition, Streptomyces, which is non-pathogenic, non-glycopeptide-producing actinomycete, also shows high-level resistance to VCM. In Streptomyces, novel genes (vanK and vanJ) are characterized with no counterparts found in the resistance clusters of pathogenic bacteria. The expression of vancomycin resistance pathway is induced by the VanS-VanR two component system, and D-Ala-D-Lac or D-Ala-D-Ser dipsipeptides are formed in place of D-Ala-D-Ala dipeptide. Thus, VCM cannot bind to pentadepsipeptide[D-Lac] or pentadepsipeptide[D-Ser]. The D-Ala-D-Lac variation shows high levels of resistance to VCM, especially in VanA type, wheras the D-Ala-D-Ser variation shows low levels of resistance. The modified pepidoglycan can interact with cross-linking enzymes (PBPs), thus cell wall is successfully formed.
